1-Acyl-sn-glycero-3-phosphoglycerol (N-C14:1) metabolism (SMP0677480)

Organism: Escherichia coli O6:H1 (strain CFT073 / ATCC 700928 / UPEC)
Category: Metabolite Pathway / Metabolic
Propagated by homology from SMP0653498

Description:
The metabolism of 1-Acyl-sn-glycero-3-phosphoethanolamine compounds represents a tightly coordinated sequence of biosynthetic and degradative processes that connect lipid metabolism with central carbon pathways such as glycolysis. The pathway typically begins with the formation of glycerol 3-phosphate, generated through the NADPH-dependent reduction of dihydroxyacetone phosphate (DHAP) by glycerol-3-phosphate dehydrogenase, linking the lipid pathway to glycolytic intermediates. This glycerol 3-phosphate then serves as a foundational scaffold for phospholipid biosynthesis. In the first acylation step, glycerol-3-phosphate acyltransferase transfers an acyl group from a corresponding acyl-CoA (such as lauroyl-, myristoyl-, or palmitoyl-CoA) to the sn-1 position, producing a lysophosphatidic acid (LysoPA) species. A second acyl chain, typically unsaturated, is added at the sn-2 position by 1-acylglycerol-3-phosphate O-acyltransferase, forming a fully acylated phosphatidic acid (PA). This PA is then activated by CDP-diglyceride synthetase using cytidine triphosphate (CTP) to yield CDP-diacylglycerol (CDP-DG), a key intermediate in the biosynthesis of phospholipids. Through the action of phosphatidylserine synthase, L-serine is incorporated to form phosphatidylserine (PS), which is subsequently decarboxylated by phosphatidylserine decarboxylase to produce phosphatidylethanolamine (PE). This PE can then undergo N-acylation of its ethanolamine headgroup, catalyzed by phospholipase A1, which transfers an additional acyl group (often saturated) from an acyl-CoA to form 1-Acyl-sn-glycero-3-phosphoethanolamine (N-acyl-PE). At this point, the N-acyl-PE molecule may function as a membrane-associated signaling or structural lipid. However, it can also be routed back into central metabolism. Glycerophosphoryl diester phosphodiesterase hydrolyzes the compound to yield 1-acyl-sn-glycerol 3-phosphate, ethanolamine, and a proton. The liberated ethanolamine is further catabolized by ethanolamine ammonia-lyase, which converts it into acetaldehyde and ammonia. Acetaldehyde is then oxidized by acetaldehyde dehydrogenase in the presence of NAD⁺ and Coenzyme A to form acetyl-CoA, a core metabolic intermediate that feeds directly into the TCA cycle or glycolysis via the acetyl-CoA.

References:
PMID 8041620, PMID 9278503, PMID 16738553, PMID 10074094, PMID 6251087, PMID 6997313, PMID 1557036, PMID 2995358, PMID 2002065, PMID 9205837, PMID 3042771, PMID 7610040, PMID 1851953, PMID 2829735, PMID 9098055